A KEGG organism pathway
Organism: Aspergillus flavus (Eukaryotes > Fungi > Ascomycetes > Eurotiomycetes)
Derived from the reference map by orthology, which does not show that the pathway is active here.

Reaction sequence 1
(1) D-Fructose 6-phosphate => D-Glucosamine 6-phosphate. L-Glutamine + D-Fructose 6-phosphate <=> L-Glutamate + D-Glucosamine 6-phosphate (R00768, EC 2.6.1.16). Catalysed by glutamine---fructose-6-phosphate transaminase (isomerizing): AFLA_001693.
(2) D-Glucosamine 6-phosphate => N-Acetyl-D-glucosamine 6-phosphate. Acetyl-CoA + D-Glucosamine 6-phosphate <=> CoA + N-Acetyl-D-glucosamine 6-phosphate (R02058, EC 2.3.1.4). Catalysed by glucosamine-phosphate N-acetyltransferase: AFLA_009347.
(3) N-Acetyl-D-glucosamine 6-phosphate <=> N-Acetyl-alpha-D-glucosamine 1-phosphate (R08193, EC 5.4.2.3). Catalysed by phosphoacetylglucosamine mutase: AFLA_012543.
(4) N-Acetyl-alpha-D-glucosamine 1-phosphate => UDP-N-acetyl-alpha-D-glucosamine. UTP + N-Acetyl-alpha-D-glucosamine 1-phosphate <=> Diphosphate + UDP-N-acetyl-alpha-D-glucosamine (R00416, EC 2.7.7.23). Catalysed by UDP-N-acetylglucosamine/UDP-N-acetylgalactosamine diphosphorylase: AFLA_009078.

Reaction sequence 2
(1) alpha-D-Glucose => alpha-D-Glucose 6-phosphate. ATP + alpha-D-Glucose <=> ADP + alpha-D-Glucose 6-phosphate (R01786, EC 2.7.1.1). Catalysed by hexokinase: AFLA_002775, AFLA_009327, AFLA_012843.
(2) alpha-D-Glucose 6-phosphate => D-Glucose 1-phosphate. D-Glucose 1-phosphate <=> alpha-D-Glucose 6-phosphate (R00959, EC 5.4.2.2). Catalysed by phosphoglucomutase: AFLA_000938, AFLA_007872.
(3) D-Glucose 1-phosphate => UDP-glucose. UTP + D-Glucose 1-phosphate <=> Diphosphate + UDP-glucose (R00289, EC 2.7.7.9). Catalysed by UTP--glucose-1-phosphate uridylyltransferase: AFLA_009042.

Reaction sequence 3
(1) D-Mannose => D-Mannose 6-phosphate. ATP + D-Mannose <=> ADP + D-Mannose 6-phosphate (R01326, EC 2.7.1.1). Catalysed by hexokinase: AFLA_002775, AFLA_009327, AFLA_012843.
(2) D-Mannose 6-phosphate <=> D-Mannose 1-phosphate (R01818, EC 5.4.2.8). Catalysed by phosphomannomutase: AFLA_008436; phosphomannomutase: AFLA_001664.
(3) D-Mannose 1-phosphate => GDP-mannose. GTP + D-Mannose 1-phosphate <=> Diphosphate + GDP-mannose (R00885, EC 2.7.7.13). Catalysed by mannose-1-phosphate guanylyltransferase: AFLA_000603, AFLA_001503.

Reaction sequence 4
(1) alpha-D-Galactose => alpha-D-Galactose 1-phosphate. ATP + alpha-D-Galactose <=> ADP + alpha-D-Galactose 1-phosphate (R01092, EC 2.7.1.6). Catalysed by galactokinase: AFLA_001122.
(2) alpha-D-Galactose 1-phosphate => UDP-alpha-D-galactose. UDP-glucose + alpha-D-Galactose 1-phosphate <=> D-Glucose 1-phosphate + UDP-alpha-D-galactose (R00955, EC 2.7.7.12). Catalysed by UDPglucose--hexose-1-phosphate uridylyltransferase: AFLA_005790.

Reaction sequence 5
(1) UDP-glucose <=> UDP-alpha-D-galactose (R00291, EC 5.1.3.2). Catalysed by UDP-glucose 4-epimerase: AFLA_004310, AFLA_013940.
(2) UDP-alpha-D-galactose <=> UDP-alpha-D-galactofuranose (R00505, EC 5.4.99.9). Catalysed by UDP-galactopyranose mutase: AFLA_002569.

Reaction sequence 6 (genes listed for only part of it)
(1) UDP-glucose => UDP-glucuronate. UDP-glucose + H2O + 2 NAD+ <=> UDP-glucuronate + 2 NADH + 2 H+ (R00286, EC 1.1.1.22). Catalysed by UDPglucose 6-dehydrogenase: AFLA_003793, AFLA_012681, AFLA_013605.
(2) UDP-glucuronate => UDP-D-xylose. UDP-glucuronate <=> UDP-D-xylose + CO2 (R01384, EC 4.1.1.35). Catalysed by UDP-glucuronate decarboxylase: AFLA_000889, AFLA_012682.
(3) UDP-D-xylose <=> UDP-L-arabinose. Reaction R01473. No gene is listed for this step.

Further reactions
* UDP-N-acetyl-3-(1-carboxyvinyl)-D-glucosamine => UDP-N-acetylmuramate. UDP-N-acetylmuramate + NAD+ <=> UDP-N-acetyl-3-(1-carboxyvinyl)-D-glucosamine + NADH + H+ (R03191, EC 1.3.1.98). Catalysed by UDP-N-acetylmuramate dehydrogenase: AFLA_012123.
* UDP-N-acetyl-3-(1-carboxyvinyl)-D-glucosamine => UDP-N-acetylmuramate. UDP-N-acetylmuramate + NADP+ <=> UDP-N-acetyl-3-(1-carboxyvinyl)-D-glucosamine + NADPH + H+ (R03192, EC 1.3.1.98). Catalysed by UDP-N-acetylmuramate dehydrogenase: AFLA_012123.
* D-Fructose 6-phosphate <=> D-Mannose 6-phosphate. D-Mannose 6-phosphate <=> D-Fructose 6-phosphate (R00772, EC 5.3.1.8). Catalysed by mannose-6-phosphate isomerase: AFLA_002273, AFLA_007061, AFLA_007839.
* N-Acetyl-alpha-D-galactosamine 1-phosphate => UDP-N-acetyl-D-galactosamine. UTP + N-Acetyl-alpha-D-galactosamine 1-phosphate <=> Diphosphate + UDP-N-acetyl-D-galactosamine (R10183, EC 2.7.7.83). Catalysed by UDP-N-acetylglucosamine/UDP-N-acetylgalactosamine diphosphorylase: AFLA_009078.
* myo-Inositol => D-Glucuronate. myo-Inositol + Oxygen <=> D-Glucuronate + H2O (R01184, EC 1.13.99.1). Catalysed by inositol oxygenase: AFLA_008016.
* alpha-D-Glucose 6-phosphate <=> D-Fructose 6-phosphate (R13199, EC 5.3.1.9). Catalysed by glucose-6-phosphate isomerase: AFLA_008062.
* D-Fructose => D-Fructose 6-phosphate. ATP + D-Fructose <=> ADP + D-Fructose 6-phosphate (R00760, EC 2.7.1.1). Catalysed by hexokinase: AFLA_002775, AFLA_009327, AFLA_012843.
* D-Glucosamine => D-Glucosamine 6-phosphate. ATP + D-Glucosamine <=> ADP + D-Glucosamine 6-phosphate (R01961, EC 2.7.1.1). Catalysed by hexokinase: AFLA_002775, AFLA_009327, AFLA_012843.

The pathway described above: Biosynthesis of nucleotide sugars - Aspergillus flavus
KEGG pathway afv01250
Class: Pathway map

Modules complete in this genome
* UDP-Glc biosynthesis, Glc => UDP-Glc (M00549)
* UDP-Gal biosynthesis, Gal => UDP-Gal (M00554)
* UDP-GlcNAc biosynthesis, eukaryotes, Fru-6P => UDP-GlcNAc (M00892)
* UDP-Galf biosynthesis, UDP-Glc => UDP-Galf (M01004)
* GDP-Man biosynthesis, Man => GDP-Man (M01015)
* GDP-Man biosynthesis, Fru-6P => GDP-Man (M01000)
